E. coli iJR904 (bioasp/meneco-pp): Glycerophospholipid metabolism
Organism: an organism or community that the file does not name
4 reactions.
The model file names no subsystems; reactions are grouped by the subsystem or pathway that their identifiers have in BiGG, VMH, KEGG or MetaCyc, so a group may be only a fragment of its pathway.

- Sn-Glycero-3-phosphocholine + H2O => Choline C5H14NO + H+ + Glycerol 3-phosphate in the cytosol. Glycerophosphodiester phosphodiesterase (Glycerophosphocholine) (EC 3.1.4.2, 3.1.4.46), no gene assigned.
- Glycerophosphoserine + H2O => H+ + ser-L + Glycerol 3-phosphate in the cytosol. Glycerophosphodiester phosphodiesterase (Glycerophosphoserine) (EC 3.1.4.46), no gene assigned.
- Glycerophosphoglycerol + H2O => H+ + Glycerol 3-phosphate + Glycerol in the cytosol. Glycerophosphodiester phosphodiesterase (Glycerophosphoglycerol) (EC 3.1.4.46), no gene assigned.
- Sn-Glycero-3-phospho-1-inositol + H2O => H+ + Myo-Inositol + Glycerol 3-phosphate in the cytosol. Glycerophosphodiester phosphodiesterase (Glycerophosphoinositol) (EC 3.1.4.44), no gene assigned.